39777.9 (emmamglass/PATHGENN): Terpenoid backbone biosynthesis
Organism: Veillonella atypica
11 reactions and 10 genes.
The model file names no subsystems; reactions are grouped by the subsystem or pathway that their identifiers have in BiGG, VMH, KEGG or MetaCyc, so a group may be only a fragment of its pathway.
Identifiers like vat:B7L28_04195 are KEGG genes, often of other species, which seem to stand in for this genome's matching genes.

- 2-C-methyl-D-erythritol2-4-cyclodiphosphate + 2 Reducedferredoxin + 2 H+ <=> 1-Hydroxy-2-methyl-2-butenyl 4-diphosphate + 2 Oxidizedferredoxin + H2O in the cytosol. (E)-4-hydroxy-3-methylbut-2-en-1-yl-diphosphate:oxidized ferredoxin (EC 1.17.7.1), encoded by vat:B7L28_04195 or azz:DEW08_08080.
- NADH + H+ + 1-Hydroxy-2-methyl-2-butenyl 4-diphosphate => DMAPP + H2O + NAD in the cytosol. (E)-4-hydroxy-3-methylbut-2-en-1-yl diphosphate reductase (EC 1.17.1.2), encoded by piv:NCTC13079_00754 or tfr:BR63_04245.
- Isopentenyldiphosphate + DMAPP => PPi + H+ + Geranyldiphosphate in the cytosol. (2E,6E)-farnesyl diphosphate synthetase (EC 2.5.1.1), encoded by vat:B7L28_04470.
- Geranyldiphosphate + Isopentenyldiphosphate => PPi + H+ + Farnesyldiphosphate in the cytosol. (2E,6E)-farnesyl diphosphate synthase (EC 2.5.1.10), encoded by vat:B7L28_04470.
- Farnesyldiphosphate + 5 Isopentenyldiphosphate => 5 PPi + 5 H+ + Farnesylfarnesylgeraniol in the cytosol. (2E,6E)-Farnesyl-Diphosphate:Isopentenyl-Diphosphate Farnesyltranstransferase (Adding 5 Isopentenyl Units) (EC 2.5.1.90), encoded by vpr:Vpar_1254.
- Isopentenyldiphosphate + Farnesyldiphosphate => Geranylgeranyl diphosphate + PPi + H+ in the cytosol. Trans,Trans-Farnesyl-Diphosphate:Isopentenyl-Diphosphate Farnesyltranstransferase (EC 2.5.1.29), encoded by vat:B7L28_04470.
- NADPH + H+ + 1-Hydroxy-2-methyl-2-butenyl 4-diphosphate => Isopentenyldiphosphate + H2O + NADP in the cytosol. (E)-4-hydroxy-3-methylbut-2-en-1-yl diphosphate reductase (EC 1.17.1.2), encoded by piv:NCTC13079_00754 or tfr:BR63_04245.
- trans,trans,cis-Geranylgeranyl diphosphate + 7 Isopentenyldiphosphate => Bactoprenyl diphosphate + 7 PPi + 7 H+ in the cytosol. Di-Trans,Poly-Cis-Decaprenyl-Diphosphate:Isopentenyl-Diphosphate (EC 2.5.1.31), encoded by vat:B7L28_04175.
- 2-C-methyl-D-erythritol4-phosphate + NADP <=> 1-deoxy-D-xylulose5-phosphate + NADPH + H+ in the cytosol. 1-Deoxy-D-xylulose-5-phosphate isomeroreductase (EC 1.1.1.267), encoded by vat:B7L28_04185.
- 4--cytidine5-diphospho-2-C-methyl-D-erythritol + ATP <=> 2-phospho-4--cytidine5-diphospho-2-C-methyl-D-erythritol + ADP + H+ in the cytosol. Cdp-Me Kinase (EC 2.7.1.148), encoded by vat:B7L28_07900.
- CMP + 2-C-methyl-D-erythritol2-4-cyclodiphosphate => 2-phospho-4--cytidine5-diphospho-2-C-methyl-D-erythritol in the cytosol. 2-C-methyl-D-erythritol 2,4-cyclodiphosphate synthase (EC 4.6.1.12), encoded by vat:B7L28_04975.

Genes: vat:B7L28_04195, azz:DEW08_08080, piv:NCTC13079_00754, tfr:BR63_04245, vat:B7L28_04185, vat:B7L28_07900, vpr:Vpar_1254, vat:B7L28_04175, vat:B7L28_04470, vat:B7L28_04975